AGORA2 Enterococcus faecalis B4411: Citric acid cycle
Organism: Enterococcus faecalis B4411
4 reactions and 6 genes.

1. Citrate Lyase (CITL), EC 4.1.3.6
   Citrate -> Acetate + Oxaloacetate  (cytosol)
   Genes: SQI_RS05910 or SQI_RS05905 or SQI_RS05915

2. Malate Dehydrogenase (MDH), EC 1.1.1.299, 1.1.1.37
   L-malate + NAD+ <-> H+ + NADH + Oxaloacetate  (cytosol)
   Genes: 1157406.3.1018_38.peg or 1157406.3.573_38.peg

3. fumarate reductase (FRD7), EC 1.3.99.1
   Fumarate + Ubiquinol-8 -> Ubiquinone-8 + Succinate  (cytosol)

4. succinate dehydrogenase (SUCD1), EC 1.3.5.2
   FAD + Succinate <-> FADH2 + Fumarate  (cytosol)
   Genes: SQI_RS17730